Reactions with no subsystem in an organism or community that the file does not name
Subsystem of GCF_964246375.1 (pascalaldo/bigg_models_data), a genome-scale metabolic model of an organism or community that the file does not name. It holds 191 reactions and 8 genes.

reaction | equation | compartment | EC | gene rule | PMID
AMPD2: AMP deaminase | AMP + H2O → IMP + Ammonia | cytosol | - | CLOINNGCF_964246375_18700 | -
ANSN: Anthranilate synthase (NH3) | Chorismate + Ammonia → Anthranilate + H2O + Pyruvate | cytosol | - | CLOINNGCF_964246375_09125 | -
ACLSa_1: Pyruvate acetaldehydetransferase (decarboxylating) | 2 H+ + Pyruvate + Thiamine diphosphate → 2-(alpha-Hydroxyethyl)thiamine diphosphate + CO2 | cytosol | - | CLOINNGCF_964246375_14465 | -
ACHBS2: 2-aceto-2-hydroxybutanoate synthase | 2-(alpha-Hydroxyethyl)thiamine diphosphate + 2-Oxobutanoate → (S)-2-Aceto-2-hydroxybutanoate + H+ + Thiamine diphosphate | cytosol | - | CLOINNGCF_964246375_14465 | -
Growth: Biomass reaction | 0.000223 10-Formyltetrahydrofolate + 0.513689 L-Alanine + 0.000223 S-Adenosyl-L-methionine + 0.295792 L-Arginine + 0.241055 L-Asparagine + 0.241055 L-Aspartate + 54.1248 ATP + 0.005205 Calcium + 0.005205 Chloride + 0.000576 CoA + 0.0001 Co2+ + 0.133508 CTP + 0.000709 Copper + 0.09158 L-Cysteine + 0.026166 DATP + 0.027017 DCTP + 0.027017 DGTP + 0.026166 DTTP + 0.000223 FAD + 0.006715 Fe2+ + 0.007808 Iron (Fe3+) + 0.26316 L-Glutamine + 0.26316 L-Glutamate + 0.612638 Glycine + 0.215096 GTP + 48.6015 H2O + 0.094738 L-Histidine + 0.290529 L-Isoleucine + 0.195193 Potassium + 0.450531 L-Leucine + 0.343161 L-Lysine + 0.153686 L-Methionine + 0.008675 Magnesium + 0.000223 5,10-Methylenetetrahydrofolate + 0.000691 Manganese + 0.0001 Menaquinol 8 + 0.001831 NAD+ + 0.000447 NADP+ + 0.185265 L-Phenylalanine + 0.221055 L-Proline + 0.000223 Pyridoxal 5'-phosphate + 0.000223 Riboflavin C17H20N4O6 + 0.215792 L-Serine + 0.004338 Sulfate + 0.000223 5,6,7,8-Tetrahydrofolate + 0.000223 Thiamine diphosphate + 0.253687 L-Threonine + 0.056843 L-Tryptophan + 0.137896 L-Tyrosine + 0.1 Undecaprenyl-diphospho-N-acetylmuramoyl-(N-acetylglucosamine)-L-ala-D-glu-meso-2,6-diaminopimeloyl-D-ala-D-ala + 0.144104 UTP + 0.423162 L-Valine + 0.000341 Zinc → 53.95 ADP + 53.95 H+ + 53.9457 Phosphate + 0.773903 Diphosphate | cytosol | - | - | -
ACLSb_1: Acetolactate synthase | 2-(alpha-Hydroxyethyl)thiamine diphosphate + Pyruvate → (S)-2-Acetolactate + H+ + Thiamine diphosphate | cytosol | - | CLOINNGCF_964246375_14465 | -
CTPS1_2: CTP synthase (NH3) | ATP + Ammonia + UTP → ADP + CTP + H+ + Phosphate | cytosol | - | CLOINNGCF_964246375_03445 | -
GALM: Aldose 1 epimerase | D-Galactose ⇌ Alpha D galactose | cytosol | - | - | -
GALK2: Galactokinase | Alpha D galactose + ATP → ADP + Alpha-D-Galactose 1-phosphate + H+ | cytosol | - | CLOINNGCF_964246375_17495 | -
GLNS_1: Glutamine synthetase | ATP + L-Glutamate + Ammonia → ADP + L-Glutamine + Phosphate | cytosol | - | CLOINNGCF_964246375_02505 | -
H2CO3D2: Carboxylic acid dissociation | H+ + Bicarbonate ⇌ Carbonic acid | cytosol | - | none (spontaneous) | -
HMBS_1: Hydroxymethylbilane synthase | H2O + 4 Porphobilinogen → 4 H+ + Hydroxymethylbilane + 4 Ammonia | cytosol | - | - | -
NOX: NADH oxidase | H+ + NADH + O2 → Hydrogen peroxide + NAD+ | cytosol | 1.6.3.1, 1.6.3.3 | CLOINNGCF_964246375_14230 and CLOINNGCF_964246375_14235 | -
EX_2ameph_e | 2-Aminoethylphosphonate ⇌ | extracellular space | - | - | -
EX_2hxmp_e: 2  Hydroxymethyl phenol exchange | 2 Hydroxymethyl phenol ⇌ | extracellular space | - | - | -
EX_2pglyc_e: 2 Phosphoglycolate exchange | 2-Phosphoglycolate ⇌ | extracellular space | - | - | -
EX_4abut_e: 4-Aminobutanoate exchange | 4-Aminobutanoate ⇌ | extracellular space | - | - | -
EX_4hba_e: 4-Hydroxy-benzyl alcohol exchange | 4-Hydroxy-benzyl alcohol ⇌ | extracellular space | - | - | -
EX_5dglcn_e: 5-Dehydro-D-gluconate exchange | 5-Dehydro-D-gluconate ⇌ | extracellular space | - | - | -
EX_LalaLglu_e: L-alanine-L-glutamate exchange | L-alanine-L-glutamate ⇌ | extracellular space | - | - | -
EX_R3hdec4e_e: R  3 Hydroxy 4Z decenic acid exchange | 3 Hydroxy 4Z decenic acid ⇌ | extracellular space | - | - | -
EX_R_3hdda_e: R  3 Hydroxydodecanoic acid exchange | 3 Hydroxydodecanoic acid ⇌ | extracellular space | - | - | -
EX_abt__L_e: L Arabinitol exchange | L Arabinitol ⇌ | extracellular space | - | - | -
EX_acald_e: Acetaldehyde exchange | Acetaldehyde ⇌ | extracellular space | - | - | -
EX_acgam_e: N-Acetyl-D-glucosamine exchange | N-Acetyl-D-glucosamine ⇌ | extracellular space | - | - | -
EX_acmana_e: N-Acetyl-D-mannosamine exchange | N-Acetyl-D-mannosamine ⇌ | extracellular space | - | - | -
EX_actn__R_e: EX actn R LPAREN e RPAREN | R Acetoin ⇌ | extracellular space | - | - | -
EX_ade_e: Adenine exchange | Adenine ⇌ | extracellular space | - | - | -
EX_ala_L_asp__L_e: Ala L asp L exchange | Ala L asp L ⇌ | extracellular space | - | - | -
EX_ala_L_glu__L_e: Ala L glu L exchange | Ala L glu L ⇌ | extracellular space | - | - | -
EX_ala_L_thr__L_e | Ala-L-Thr-L ⇌ | extracellular space | - | - | -
EX_ala__D_e: D-Alanine exchange | D-Alanine ⇌ | extracellular space | - | - | -
EX_ala__L_e: L-Alanine exchange | L-Alanine ⇌ | extracellular space | - | - | -
EX_ala_gln_e: Ala-gln exchange | Ala-Gln ⇌ | extracellular space | - | - | -
EX_ala_his_e: Ala-His exchange | Ala-His ⇌ | extracellular space | - | - | -
EX_ala_leu_e: Ala-leu exchange | Ala-Leu ⇌ | extracellular space | - | - | -
EX_alaala_e: D-Alanyl-D-alanine exchange | D-Alanyl-D-alanine ⇌ | extracellular space | - | - | -
EX_alagly_e: L-alanylglycine exchange | L-alanylglycine ⇌ | extracellular space | - | - | -
EX_anhgm_e: N-Acetyl-D-glucosamine(anhydrous)N-Acetylmuramic acid exchange | N-Acetyl-D-glucosamine(anhydrous)N-Acetylmuramic acid ⇌ | extracellular space | - | - | -
EX_arab__L_e: L-Arabinose exchange | L-Arabinose ⇌ | extracellular space | - | - | -
EX_arbt_e: Arbutin exchange | Arbutin ⇌ | extracellular space | - | - | -
EX_arg__L_e: L-Arginine exchange | L-Arginine ⇌ | extracellular space | - | - | -
EX_ascb__L_e: L-Ascorbate exchange | L-Ascorbate ⇌ | extracellular space | - | - | -
EX_asn__L_e: L-Asparagine exchange | L-Asparagine ⇌ | extracellular space | - | - | -
EX_asp__D_e: D-Aspartate exchange | D-Aspartate ⇌ | extracellular space | - | - | -
EX_asp__L_e: L-Aspartate exchange | L-Aspartate ⇌ | extracellular space | - | - | -
EX_balaala_e: Beta alanyl L alanine exchange | Beta alanylL alanine ⇌ | extracellular space | - | - | -
EX_balabala_e: Beta alanyl beta alanine exchange | Beta alanyl beta alanine ⇌ | extracellular space | - | - | -
EX_balagly_e: Beta alanyl L glycine exchange | Beta alanylL glycine ⇌ | extracellular space | - | - | -
EX_balaleu_e: Beta alanyl L leucine exchange | Beta alanylL leucine ⇌ | extracellular space | - | - | -
EX_balamd_e: Beta Alaninamide exchange | Beta Alaninamide ⇌ | extracellular space | - | - | -
EX_btn_e: Biotin exchange | Biotin ⇌ | extracellular space | - | - | -
EX_bz_e: Benzoate exchange | Benzoate ⇌ | extracellular space | - | - | -
EX_ca2_e: Calcium exchange | Calcium ⇌ | extracellular space | 3.6.3.8 | - | -
EX_carn_e: Exchange reaction for carnosine | L-Carnosine ⇌ | extracellular space | - | - | -
EX_cellb_e: Cellobiose exchange | Cellobiose ⇌ | extracellular space | - | - | -
EX_cgly_e: Cys-Gly exchange | Cys Gly ⇌ | extracellular space | - | - | -
EX_chol_e: Choline exchange | Choline ⇌ | extracellular space | - | - | -
EX_chols_e: EX chols LPAREN e RPAREN | Choline sulfate ⇌ | extracellular space | - | - | -
EX_chor_e: Chorismate exchange | Chorismate ⇌ | extracellular space | - | - | -
EX_cit_e: Citrate exchange | Citrate ⇌ | extracellular space | - | - | -
EX_cl_e: Chloride exchange | Chloride ⇌ | extracellular space | - | - | -
EX_co2_e: CO2 exchange | CO2 ⇌ | extracellular space | - | - | -
EX_co_e: EX co LPAREN e RPAREN | Carbon monoxide ⇌ | extracellular space | - | - | -
EX_cobalt2_e: Co2+ exchange | Co2+ ⇌ | extracellular space | - | - | -
EX_cu2_e: Cu2+ exchange | Copper ⇌ | extracellular space | - | - | -
EX_cys__L_e: L-Cysteine exchange | L-Cysteine ⇌ | extracellular space | - | - | -
EX_d23hb_e | 2,3-dihydroxybenzoate ⇌ | extracellular space | - | - | -
EX_dachi_e | Diacetylchitobiose ⇌ | extracellular space | - | - | -
EX_dcyt_e: Deoxycytidine exchange | Deoxycytidine ⇌ | extracellular space | - | - | -
EX_drib_e: Deoxy D Ribose exchange | Deoxyribose ⇌ | extracellular space | - | - | -
EX_fad_e: Exchange of Flavin adenine dinucleotide oxidized | FAD ⇌ | extracellular space | - | - | -
EX_fe2_e: Fe2+ exchange | Fe2+ ⇌ | extracellular space | - | - | -
EX_fe3_e: Fe3+ exchange | Iron (Fe3+) ⇌ | extracellular space | - | - | -
EX_fe3pyovd_kt_e: Ferrypyoverdine  P putida KT2440 specific  exchange | Ferrypyoverdine P putida KT2440 specific ⇌ | extracellular space | - | - | -
EX_fmn_e: FMN exchange | FMN C17H19N4O9P ⇌ | extracellular space | - | - | -
EX_fol_e: EX fol LPAREN e RPAREN | Folate ⇌ | extracellular space | - | - | -
EX_fru_e: D-Fructose exchange | D-Fructose ⇌ | extracellular space | - | - | -
EX_fuc_e | L-fuculose ⇌ | extracellular space | - | - | -
EX_fum_e: Fumarate exchange | Fumarate ⇌ | extracellular space | - | - | -
EX_gal_bD_e: Beta D-Galactose exchange | Beta D-Galactose ⇌ | extracellular space | - | - | -
EX_gal_e: D-Galactose exchange | D-Galactose ⇌ | extracellular space | - | - | -
EX_galam_e: D Galactosamine exchange | D Galactosamine C6H13NO5 ⇌ | extracellular space | - | - | -
EX_galt_e: Galactitol exchange | Galactitol ⇌ | extracellular space | - | - | -
EX_gam_e: D-Glucosamine exchange | D-Glucosamine ⇌ | extracellular space | - | - | -
EX_glc__D_e: D-Glucose exchange | D-Glucose ⇌ | extracellular space | - | - | -
EX_glc__aD_e | Alpha D-glucose ⇌ | extracellular space | - | - | -
EX_gln__L_e: L-Glutamine exchange | L-Glutamine ⇌ | extracellular space | - | - | -
EX_glu__L_e: L-Glutamate exchange | L-Glutamate ⇌ | extracellular space | - | - | -
EX_gly_asn__L_e: Gly asn L exchange | Gly asn L ⇌ | extracellular space | - | - | -
EX_gly_asp__L_e: Gly asp L exchange | Gly asp L ⇌ | extracellular space | - | - | -
EX_gly_cys_e: Gly-cys exchange | Gly-Cys ⇌ | extracellular space | - | - | -
EX_gly_e: Glycine exchange | Glycine ⇌ | extracellular space | - | - | -
EX_gly_gln_e | Gly-Gln ⇌ | extracellular space | - | - | -
EX_gly_glu__L_e: Gly glu L exchange | Gly glu L ⇌ | extracellular space | - | - | -
EX_gly_leu_e | Gly-Leu ⇌ | extracellular space | - | - | -
EX_gly_met_e: Gly-met exchange | Gly-Met ⇌ | extracellular space | - | - | -
EX_gly_phe_e: Gly-Phe exchange | Gly-Phe ⇌ | extracellular space | - | - | -
EX_gly_pro__L_e: Gly pro L exchange | Gly pro L C7H12N2O3 ⇌ | extracellular space | - | - | -
EX_gly_tyr_e: Gly-tyr exchange | Gly-Tyr ⇌ | extracellular space | - | - | -
EX_glyb_e: Glycine betaine exchange | Glycine betaine ⇌ | extracellular space | - | - | -
EX_glyc3p_e: Glycerol 3-phosphate exchange | Glycerol 3-phosphate ⇌ | extracellular space | - | - | -
EX_glyglygln_e | Glycine-glycine-glutamine tripeptide ⇌ | extracellular space | - | - | -
EX_gthrd_e: Reduced glutathione exchange | Reduced glutathione ⇌ | extracellular space | - | - | -
EX_gua_e: Guanine exchange | Guanine ⇌ | extracellular space | - | - | -
EX_h2_e: H2 exchange | Hydrogen ⇌ | extracellular space | - | - | -
EX_h2o2_e: Hydrogen peroxide exchange | Hydrogen peroxide ⇌ | extracellular space | - | - | -
EX_h2o_e: H2O exchange | H2O ⇌ | extracellular space | - | - | -
EX_h2s_e: Hydrogen sulfide exchange | Hydrogen sulfide ⇌ | extracellular space | - | - | -
EX_h_e: H+ exchange | H+ ⇌ | extracellular space | - | - | -
EX_ham_e | Hydroxylamine ⇌ | extracellular space | - | - | -
EX_his__L_e: L-Histidine exchange | L-Histidine ⇌ | extracellular space | - | - | -
EX_hqn_e: Hydroquinone exchange | Hydroquinone ⇌ | extracellular space | - | - | -
EX_hxan_e: Hypoxanthine exchange | Hypoxanthine ⇌ | extracellular space | - | - | -
EX_ile__L_e: L-Isoleucine exchange | L-Isoleucine ⇌ | extracellular space | - | - | -
EX_inost_e: Myo-Inositol exchange | Myo-Inositol ⇌ | extracellular space | - | - | -
EX_istfrnA_e | Iron bound extracellular staphyloferrin A ⇌ | extracellular space | - | - | -
EX_istfrnB_e | Iron bound extracellular staphyloferrin B ⇌ | extracellular space | - | - | -
EX_k_e: K+ exchange | Potassium ⇌ | extracellular space | - | - | -
EX_lac__L_e: L-Lactate exchange | L-Lactate ⇌ | extracellular space | - | - | -
EX_lcts_e: Lactose exchange | Lactose ⇌ | extracellular space | - | - | -
EX_leu__L_e: L-Leucine exchange | L-Leucine ⇌ | extracellular space | - | - | -
EX_lys__L_e: L-Lysine exchange | L-Lysine ⇌ | extracellular space | - | - | -
EX_lysglugly_e | Lysine-glutamine-glycine tripeptide ⇌ | extracellular space | - | - | -
EX_madg_e: Alpha Methyl D glucoside exchange | Alpha Methyl D glucoside ⇌ | extracellular space | - | - | -
EX_mal__L_e: L-Malate exchange | L-Malate ⇌ | extracellular space | - | - | -
EX_malt_e: Maltose exchange | Maltose ⇌ | extracellular space | - | - | -
EX_malthp_e: EX malthp LPAREN e RPAREN | Maltoheptaose ⇌ | extracellular space | - | - | -
EX_malthx_e: Maltohexaose exchange | Maltohexaose ⇌ | extracellular space | - | - | -
EX_malttr_e: Maltotriose exchange | Maltotriose ⇌ | extracellular space | - | - | -
EX_man_e: D-Mannose exchange | D-Mannose ⇌ | extracellular space | - | - | -
EX_manglyc_e: 2(alpha-D-Mannosyl)-D-glycerate exchange | 2(alpha-D-Mannosyl)-D-glycerate ⇌ | extracellular space | - | - | -
EX_mbdg_e: Beta Methylglucoside exchange | Beta Methylglucoside ⇌ | extracellular space | - | - | -
EX_meoh_e: Methanol exchange | Methanol ⇌ | extracellular space | - | - | -
EX_met_L_ala__L_e: Met L ala L exchange | Met L ala L C8H16N2O3S ⇌ | extracellular space | - | - | -
EX_met__D_e: D-Methionine exchange | D-Methionine ⇌ | extracellular space | - | - | -
EX_met__L_e: L-Methionine exchange | L-Methionine ⇌ | extracellular space | - | - | -
EX_metox_e: L Methionine S oxide exchange | L Methionine S oxide ⇌ | extracellular space | - | - | -
EX_metsox_R__L_e: L-methionine-R-sulfoxide exchange | L-methionine-R-sulfoxide ⇌ | extracellular space | - | - | -
EX_metsox_S__L_e: L-Methionine S-oxide exchange | L-Methionine Sulfoxide ⇌ | extracellular space | - | - | -
EX_mg2_e: Mg exchange | Magnesium ⇌ | extracellular space | - | - | -
EX_mn2_e: Mn2+ exchange | Manganese ⇌ | extracellular space | - | - | -
EX_mnl_e: D-Mannitol exchange | D-Mannitol ⇌ | extracellular space | - | - | -
EX_mso3_e: Methanesulfonate exchange | Methanesulfonate ⇌ | extracellular space | - | - | -
EX_mththf_e: (2R,4S)-2-methyl-2,3,3,4-tetrahydroxytetrahydrofuran exchange | (2R,4S)-2-methyl-2,3,3,4-tetrahydroxytetrahydrofuran ⇌ | extracellular space | - | - | -
EX_nh4_e: Ammonia exchange | Ammonium ⇌ | extracellular space | - | - | -
EX_no3_e: Nitrate exchange | Nitrate ⇌ | extracellular space | - | - | -
EX_o2_e: O2 exchange | O2 ⇌ | extracellular space | - | - | -
EX_ocdcea_e: Octadecenoate (n-C18:1) exchange | Octadecenoate (n-C18:1) ⇌ | extracellular space | - | - | -
EX_phe__L_e: L-Phenylalanine exchange | L-Phenylalanine ⇌ | extracellular space | - | - | -
EX_pheme_e: Protoheme exchange | Protoheme ⇌ | extracellular space | - | - | -
EX_pi_e: Phosphate exchange | Phosphate ⇌ | extracellular space | - | - | -
EX_pnto__R_e: (R)-Pantothenate exchange | (R)-Pantothenate ⇌ | extracellular space | - | - | -
EX_ppap_e: Propanoyl phosphate exchange | Propanoyl phosphate ⇌ | extracellular space | - | - | -
EX_ppat_e | Phosphonate ⇌ | extracellular space | - | - | -
EX_pro__L_e: L-Proline exchange | L-Proline ⇌ | extracellular space | - | - | -
EX_progly_e: L-Prolinylglycine exchange | L-Prolinylglycine ⇌ | extracellular space | - | - | -
EX_prohisglu_e | Proline-histidine-glutamine tripeptide ⇌ | extracellular space | - | - | -
EX_ptrc_e: Putrescine exchange | Putrescine ⇌ | extracellular space | - | - | -
EX_pyovd_kt_e: Pyoverdine  P putida specific  exchange | Pyoverdine P putida specific ⇌ | extracellular space | - | - | -
EX_raffin_e: Raffinose exchange | Raffinose ⇌ | extracellular space | - | - | -
EX_rib__D_e: D-Ribose exchange | D-Ribose ⇌ | extracellular space | - | - | -
EX_ribflv_e: Riboflavin exchange | Riboflavin C17H20N4O6 ⇌ | extracellular space | - | - | -
EX_s_e: EX s LPAREN e RPAREN | Sulfur ⇌ | extracellular space | - | - | -
EX_salcn_e: Salicin exchange | Salicin ⇌ | extracellular space | - | - | -
EX_sbt__D_e: D-Sorbitol exchange | D-Sorbitol ⇌ | extracellular space | - | - | -
EX_sel_e: Selenate exchange | Selenate ⇌ | extracellular space | - | - | -
EX_ser__D_e: D-Serine exchange | D-Serine ⇌ | extracellular space | - | - | -
EX_ser__L_e: L-Serine exchange | L-Serine ⇌ | extracellular space | - | - | -
EX_serglugly_e | Serine-glutamine-glycine tripeptide ⇌ | extracellular space | - | - | -
EX_slnt_e: Selenite exchange | Selenite ⇌ | extracellular space | - | - | -
EX_so4_e: Sulfate exchange | Sulfate ⇌ | extracellular space | - | - | -
EX_spmd_e: Spermidine exchange | Spermidine ⇌ | extracellular space | - | - | -
EX_stfrnA_e | Staphyloferrin A ⇌ | extracellular space | - | - | -
EX_stfrnB_e | Staphyloferrin B ⇌ | extracellular space | - | - | -
EX_sucr_e: Sucrose exchange | Sucrose ⇌ | extracellular space | - | - | -
EX_sula_e: Sulfoacetate exchange | Sulfoacetate ⇌ | extracellular space | - | - | -
EX_tgt_e | Tagatose ⇌ | extracellular space | - | - | -
EX_thm_e: Thiamin exchange | Thiamin ⇌ | extracellular space | - | - | -
EX_thr__L_e: L-Threonine exchange | L-Threonine ⇌ | extracellular space | - | - | -
EX_thym_e: Thymine exchange | Thymine ⇌ | extracellular space | - | - | -
EX_tmam_e | Trimethylamine ⇌ | extracellular space | - | - | -
EX_tre_e: Trehalose exchange | Trehalose ⇌ | extracellular space | - | - | -
EX_trp__L_e: L-Tryptophan exchange | L-Tryptophan ⇌ | extracellular space | - | - | -
EX_tyr__L_e: L-Tyrosine exchange | L-Tyrosine ⇌ | extracellular space | - | - | -
EX_ura_e: Uracil exchange | Uracil ⇌ | extracellular space | - | - | -
EX_urea_e: Urea exchange | Urea ⇌ | extracellular space | - | - | -
EX_val__L_e: L-Valine exchange | L-Valine ⇌ | extracellular space | - | - | -
EX_xan_e: Xanthine exchange | Xanthine ⇌ | extracellular space | - | - | -
EX_xyl__D_e: D-Xylose exchange | D-Xylose ⇌ | extracellular space | - | - | -
EX_zn2_e: Zinc exchange | Zinc ⇌ | extracellular space | - | - | -

Genes: CLOINNGCF_964246375_14465, CLOINNGCF_964246375_18700, CLOINNGCF_964246375_09125, CLOINNGCF_964246375_03445, CLOINNGCF_964246375_17495, CLOINNGCF_964246375_02505, CLOINNGCF_964246375_14230, CLOINNGCF_964246375_14235